Shewanella_amazonensis_SB2B_SEED_model (yw595/SEED): Pyruvate metabolism II: acetyl-CoA, acetogenesis from pyruvate
Organism: Shewanella amazonensis SB2B
6 reactions and 10 genes.

reaction | equation | compartment | EC | gene rule | PMID
acetyl-CoA:enzyme N6-(dihydrolipoyl)lysine S-acetyltransferase | Acetyl-CoA + Dihydrolipoamide ⇌ CoA + S-Acetyldihydrolipoamide | cytosol | 2.3.1.12 | peg.390 | -
2-(alpha-Hydroxyethyl)thiamine diphosphate:lipoamide | Lipoamide + 2-Hydroxyethyl-ThPP ⇌ TPP + S-Acetyldihydrolipoamide | cytosol | 1.2.4.1 | peg.389 | -
pyruvate:thiamin diphosphate acetaldehydetransferase | Pyruvate + TPP + H+ → CO2 + 2-Hydroxyethyl-ThPP | cytosol | 1.2.4.1 | (peg.1063) or (peg.2090 and peg.2091) or (peg.3389 and peg.3390) or (peg.389) | -
rxn00544 | TPP + Acetaldehyde ⇌ 2-Hydroxyethyl-ThPP | cytosol | 4.1.1.1 | peg.1063 | -
Acetaldehyde:NAD+ oxidoreductase | H2O + NAD + Acetaldehyde → NADH + Acetate + 2 H+ | cytosol | 1.2.1.5 | (peg.2941) or (peg.3552) | -
Acetyl phosphate phosphohydrolase | H2O + Acetylphosphate → Phosphate + Acetate + 2 H+ | cytosol | 3.6.1.7 | peg.1377 | -

Genes: peg.1063, peg.2090, peg.2091, peg.3389, peg.3390, peg.389, peg.390, peg.2941, peg.3552, peg.1377